One subsystem of Path2Models BMID000000141921, a genome-scale metabolic model of Butyrivibrio proteoclasticus (strain ATCC 51982 / DSM 14932 / B316): 26 reactions and 51 genes.
The model assigns no subsystems; reactions are grouped by the KEGG pathway of their KEGG reaction, so a group may be only a fragment of its pathway. Arrows are two-way because the pipeline did not curate directions.

1. D-fructose-1,6-bisphosphate D-glyceraldehyde-3-phosphate-lyase (glycerone-phosphate-forming), EC 4.1.2.13
   D-fructofuranose 1,6-bisphosphate(4-) ⇌ D-glyceraldehyde 3-phosphate + glycerone phosphate  (intracellular)
   Genes: bpr_I2903 or MetaCyc_GHKV_2939_MONOMER

2. 2-dehydro-3-deoxy-D-gluconate-6-phosphate D-glyceraldehyde-3-phosphate-lyase, EC 4.1.2.-, 4.1.2.14
   pyruvate + D-glyceraldehyde 3-phosphate ⇌ 2-dehydro-3-deoxy-6-phosphonato-D-gluconate(3-)  (intracellular)
   Genes: bpr_I0931 or MetaCyc_GHKV_955_MONOMER

3. ATP:2-dehydro-3-deoxy-D-gluconate 6-phosphotransferase, EC 2.7.1.45
   H(+) + 2-dehydro-3-deoxy-6-phosphonato-D-gluconate(3-) + ADP ⇌ ATP + 2-dehydro-3-deoxy-D-gluconate  (intracellular)
   Genes: bpr_I0932 or bpr_I2916 or MetaCyc_GHKV_956_MONOMER

4. 6-Phospho-D-gluconate hydro-lyase(2-dehydro-3-deoxy-6-phospho-D-gluconate-forming), EC 4.2.1.12
   H2O + 2-dehydro-3-deoxy-6-phosphonato-D-gluconate(3-) ⇌ 6-phosphonatooxy-D-gluconate  (intracellular)
   Genes: MetaCyc_GHKV_1363_MONOMER

5. 6-Phospho-D-glucono-1,5-lactone lactonohydrolase, EC 3.1.1.31
   H2O + 6-O-phosphono-D-glucono-1,5-lactone ⇌ H(+) + 6-phosphonatooxy-D-gluconate  (intracellular)
   Genes: bpr_I1331 or MetaCyc_GHKV_1356_MONOMER

6. 6-phospho-D-gluconate:NADP+ 2-oxidoreductase (decarboxylating), EC 1.1.1.-, 1.1.1.44
   CO(2) + D-ribulose 5-phosphate(2-) + NADPH ⇌ 6-phosphonatooxy-D-gluconate + NADP(+)  (intracellular)

7. D-glucose-6-phosphate:NADP+ 1-oxidoreductase, EC 1.1.1.49
   H(+) + 6-O-phosphono-D-glucono-1,5-lactone + NADPH ⇌ NADP(+) + beta-D-glucose 6-phosphate(2-)  (intracellular)

8. alpha-D-Glucose 6-phosphate ketol-isomerase, EC 5.1.3.15, 5.3.1.9
   alpha-D-glucose 6-phosphate(2-) ⇌ beta-D-glucose 6-phosphate(2-)  (intracellular)
   Genes: bpr_I0035

9. 2-deoxy-D-ribose-5-phosphate acetaldehyde-lyase (D-glyceraldehyde-3-phosphate-forming), EC 4.1.2.4
   D-glyceraldehyde 3-phosphate + acetaldehyde ⇌ 2-deoxy-D-ribofuranose 5-phosphate(2-)  (intracellular)
   Genes: bpr_I1062 or MetaCyc_GHKV_1086_MONOMER

10. R02750, EC 2.7.1.15
   H(+) + 2-deoxy-D-ribofuranose 5-phosphate(2-) + ADP ⇌ ATP + Deoxyribose  (intracellular)
   Genes: bpr_I2430

11. 2-deoxy-D-ribose 1-phosphate 1,5-phosphomutase, EC 5.4.2.7
   2-deoxy-alpha-D-ribose 1-phosphate(2-) ⇌ 2-deoxy-D-ribofuranose 5-phosphate(2-)  (intracellular)
   Genes: MetaCyc_GHKV_568_MONOMER

12. Sedoheptulose-7-phosphate:D-glyceraldehyde-3-phosphate glycolaldehyde transferase, EC 2.2.1.1
   sedoheptulose 7-phosphate(2-) + D-glyceraldehyde 3-phosphate ⇌ D-xylulose 5-phosphate(2-) + D-ribose 5-phosphate  (intracellular)
   Genes: bpr_I2193 or bpr_I2812 or bpr_I2813 or MetaCyc_GHKV_2218_MONOMER or MetaCyc_GHKV_2219_MONOMER or MetaCyc_GHKV_2220_MONOMER or MetaCyc_GHKV_2221_MONOMER or MetaCyc_GHKV_2845_MONOMER or MetaCyc_GHKV_2846_MONOMER

13. ATP:D-ribose-5-phosphate diphosphotransferase, EC 2.7.6.1
   H(+) + AMP + 5-phosphoribosyl diphosphate ⇌ ATP + D-ribose 5-phosphate  (intracellular)
   Genes: bpr_I0286 or bpr_I1544 or MetaCyc_GHKV_302_MONOMER or MetaCyc_GHKV_1569_MONOMER or MetaCyc_GHKV_2360_MONOMER

14. ATP:D-ribose 5-phosphotransferase, EC 2.7.1.15
   H(+) + ADP + D-ribose 5-phosphate ⇌ ATP + beta-D-ribose  (intracellular)
   Genes: bpr_I2430

15. D-ribose-5-phosphate aldose-ketose-isomerase, EC 5.3.1.20, 5.3.1.6
   D-ribulose 5-phosphate(2-) ⇌ D-ribose 5-phosphate  (intracellular)
   Genes: bpr_I0273 or bpr_III145 or MetaCyc_GHKV_3572_MONOMER or MetaCyc_GHKV_289_MONOMER

16. D-Ribose 1,5-phosphomutase, EC 5.4.2.2, 5.4.2.7
   alpha-D-ribose 1-phosphate(2-) ⇌ D-ribose 5-phosphate  (intracellular)
   Genes: bpr_I0554

17. D-Ribulose-5-phosphate 3-epimerase, EC 5.1.3.1
   D-xylulose 5-phosphate(2-) ⇌ D-ribulose 5-phosphate(2-)  (intracellular)
   Genes: bpr_I0510 or bpr_I2811 or MetaCyc_GHKV_524_MONOMER or MetaCyc_GHKV_2844_MONOMER

18. D-Fructose 6-phosphate:D-glyceraldehyde-3-phosphate glycolaldehyde transferase, EC 2.2.1.1
   D-xylulose 5-phosphate(2-) + D-erythrose 4-phosphate(2-) ⇌ D-glyceraldehyde 3-phosphate + beta-D-fructofuranose 6-phosphate(2-)  (intracellular)
   Genes: bpr_I2193 or bpr_I2812 or bpr_I2813 or MetaCyc_GHKV_2218_MONOMER or MetaCyc_GHKV_2219_MONOMER or MetaCyc_GHKV_2220_MONOMER or MetaCyc_GHKV_2221_MONOMER or MetaCyc_GHKV_2845_MONOMER or MetaCyc_GHKV_2846_MONOMER

19. sedoheptulose-7-phosphate:D-glyceraldehyde-3-phosphate glyceronetransferase, EC 2.2.1.2
   D-erythrose 4-phosphate(2-) + beta-D-fructofuranose 6-phosphate(2-) ⇌ sedoheptulose 7-phosphate(2-) + D-glyceraldehyde 3-phosphate  (intracellular)
   Genes: bpr_I1511 or MetaCyc_GHKV_1536_MONOMER

20. D-Xylulose 5-phosphate D-glyceraldehyde-3-phosphate-lyase (adding phosphate; acetyl-phosphate-forming), EC 4.1.2.22, 4.1.2.9
   H2O + acetyl phosphate(2-) + D-glyceraldehyde 3-phosphate ⇌ D-xylulose 5-phosphate(2-) + phosphate  (intracellular)

21. ATP:D-fructose-6-phosphate 1-phosphotransferase, EC 2.7.1.11
   H(+) + D-fructofuranose 1,6-bisphosphate(4-) + ADP ⇌ ATP + beta-D-fructofuranose 6-phosphate(2-)  (intracellular)
   Genes: bpr_I0224 or bpr_I1068 or bpr_I2648 or bpr_I2767 or bpr_I2084 or MetaCyc_GHKV_234_MONOMER or MetaCyc_GHKV_1092_MONOMER or MetaCyc_GHKV_2683_MONOMER

22. D-Fructose-1,6-bisphosphate 1-phosphohydrolase, EC 3.1.3.11
   H2O + D-fructofuranose 1,6-bisphosphate(4-) ⇌ beta-D-fructofuranose 6-phosphate(2-) + phosphate  (intracellular)
   Genes: bpr_I2084 or bpr_I0224 or bpr_I1068 or bpr_I2648 or bpr_I2767 or MetaCyc_GHKV_2108_MONOMER

23. alpha-D-Glucose 6-phosphate ketol-isomerase, EC 5.3.1.9
   beta-D-fructofuranose 6-phosphate(2-) ⇌ alpha-D-glucose 6-phosphate(2-)  (intracellular)
   Genes: bpr_I0035 or MetaCyc_GHKV_35_MONOMER

24. ADP:D-fructose-6-phosphate 1-phosphotransferase, EC 2.7.1.146
   H(+) + AMP + D-fructofuranose 1,6-bisphosphate(4-) ⇌ ADP + beta-D-fructofuranose 6-phosphate(2-)  (intracellular)
   Genes: bpr_I0224 or bpr_I1068 or bpr_I2084 or bpr_I2648 or bpr_I2767

25. ATP:(R)-glycerate 2-phosphotransferase, EC 2.7.1.165, 2.7.1.31
   H(+) + 2-phospho-D-glycerate + ADP ⇌ D-glycerate + ATP  (intracellular)
   Genes: MetaCyc_GHKV_140_MONOMER

26. D-Glucono-1,5-lactone lactonohydrolase, EC 3.1.1.17
   H2O + D-glucono-1,5-lactone ⇌ H(+) + D-gluconate  (intracellular)

Subsystem: Pentose phosphate pathway